Path2Models BMID000000142415: Inositol phosphate metabolism
Organism: Brachyspira pilosicoli B2904
4 reactions and 2 genes.
The model assigns no subsystems; reactions are grouped by the KEGG pathway of their KEGG reaction, so a group may be only a fragment of its pathway. Arrows are two-way because the pipeline did not curate directions.

1. D-glyceraldehyde-3-phosphate aldose-ketose-isomerase, EC 5.3.1.1
   glycerone phosphate ⇌ D-glyceraldehyde 3-phosphate  (intracellular)
   Genes: B2904_orf2027

2. 1D-myo-Inositol 3-phosphate phosphohydrolase, EC 3.1.3.25
   H2O + 1D-myo-inositol 3-phosphate(2-) ⇌ myo-inositol + phosphate  (intracellular)
   Genes: B2904_orf885

3. 1D-myo-Inositol 4-phosphate phosphohydrolase, EC 3.1.3.25
   H2O + 1D-myo-inositol 4-phosphate(2-) ⇌ myo-inositol + phosphate  (intracellular)
   Genes: B2904_orf885

4. 1D-myo-Inositol 1-phosphate phosphohydrolase, EC 3.1.3.25
   H2O + 1D-myo-inositol 1-phosphate(2-) ⇌ myo-inositol + phosphate  (intracellular)
   Genes: B2904_orf885

Genes: B2904_orf2027, B2904_orf885